Pentose and glucuronate interconversions in Ruminiclostridium papyrosolvens DSM 2782
Subsystem of Ruminiclostridium_3 (cgj-tang/MAMBO_MCMC_run), a genome-scale metabolic model of Ruminiclostridium papyrosolvens DSM 2782. It holds 13 reactions and 20 genes.
The model file names no subsystems; reactions are grouped by the subsystem or pathway that their identifiers have in BiGG, VMH, KEGG or MetaCyc, so a group may be only a fragment of its pathway.

- ATP + D-Ribulose <-> ADP + H+ + D-Ribulose5-phosphate in the cytosol_0. ATP:D-ribulose 5-phosphotransferase (EC 2.7.1.16, 2.7.1.47), encoded by ((fig|588581.3.peg.3424) or (fig|588581.3.peg.2875)) or (fig|588581.3.peg.4408).
- L-Arabinose <-> L-Ribulose in the cytosol_0. L Arabinose aldose ketose isomerase (EC 5.3.1.4), encoded by (fig|588581.3.peg.3199) or (fig|588581.3.peg.2884).
- ATP + L-Ribulose <-> ADP + H+ + L-ribulose-5-phosphate in the cytosol_0. ATP:L-ribulose 5-phosphotransferase (EC 2.7.1.16), encoded by (fig|588581.3.peg.2875) or (fig|588581.3.peg.3424).
- L-ribulose-5-phosphate <-> D-Xylulose5-phosphate in the cytosol_0. L-ribulose-5-phosphate 4-epimerase (EC 5.1.3.4), encoded by (fig|588581.3.peg.122) or (fig|588581.3.peg.3425).
- ATP + D-Lyxulose <-> ADP + H+ + D-Xylulose5-phosphate in the cytosol_0. ATP:D-xylulose 5-phosphotransferase (EC 2.7.1.17), encoded by (fig|588581.3.peg.3759) or (fig|588581.3.peg.3169) or (fig|588581.3.peg.124).
- L-ribulose-5-phosphate <-> L-Xylulose 5-phosphate in the cytosol_0. L-ribulose-5-phosphate 3-epimerase (EC 5.-.-.-, 5.1.3.1, 5.1.3.22), encoded by fig|588581.3.peg.2034.
- Xylose <-> D-Lyxulose in the cytosol_0. D xylose aldose ketose isomerase (EC 5.3.1.5), encoded by (fig|588581.3.peg.3761) or (fig|588581.3.peg.2019).
- UTP + Glucose-1-phosphate <-> PPi + UDP-glucose in the cytosol_0. UTP:alpha-D-glucose-1-phosphate uridylyltransferase (EC 2.7.7.9), encoded by fig|588581.3.peg.1372.
- H2O + 2 NAD + UDP-glucose <-> 2 NADH + 3 H+ + UDPglucuronate in the cytosol_0. UDP glucose NAD 6 oxidoreductase (EC 1.1.1.22), encoded by fig|588581.3.peg.1742.
- D-Galacturonate <-> D-Tagaturonate in the cytosol_0. D Galacturonate aldose ketose isomerase (EC 5.3.1.12), encoded by fig|588581.3.peg.4037.
- NAD + D-Mannonate <-> NADH + H+ + D-Fructuronate in the cytosol_0. D-Mannonate:NAD+ 5-oxidoreductase (EC 1.1.1.57), encoded by (fig|588581.3.peg.222) or (fig|588581.3.peg.4056).
- Glucuronate <-> D-Fructuronate in the cytosol_0. D glucuronate aldose ketose isomerase (EC 5.3.1.12), encoded by fig|588581.3.peg.4037.
- D-Mannonate -> H2O + 2-keto-3-deoxygluconate in the cytosol_0. D-mannonate hydro-lyase (EC 4.2.1.8), encoded by (fig|588581.3.peg.223) or (fig|588581.3.peg.4055).

Genes: fig|588581.3.peg.1742, fig|588581.3.peg.3759, fig|588581.3.peg.3169, fig|588581.3.peg.124, fig|588581.3.peg.122, fig|588581.3.peg.3425, fig|588581.3.peg.3424, fig|588581.3.peg.2875, fig|588581.3.peg.4408, fig|588581.3.peg.3199, fig|588581.3.peg.2884, fig|588581.3.peg.3761, fig|588581.3.peg.2019, fig|588581.3.peg.1372, fig|588581.3.peg.4037, fig|588581.3.peg.2034, fig|588581.3.peg.222, fig|588581.3.peg.4056, fig|588581.3.peg.223, fig|588581.3.peg.4055